Reactions with no subsystem in Mycobacterium abscessus 6G 0125 R
Subsystem of AGORA2 Mycobacterium abscessus 6G 0125 R, a genome-scale metabolic model of Mycobacterium abscessus 6G 0125 R, version 2.01. It holds 1 reaction.

1. bio1
   0.0079397 10-Formyltetrahydrofolate + 0.0079397 2-Demethylmenaquinone 8 + 0.0079397 5-Methyltetrahydrofolate + 0.0079397 acyl carrier protein + 0.0018061 Peptidoglycan polymer (n subunits) + 0.0079397 Adenosylcobalamin + 0.0018061 Anteisoheptadecanoyllipoteichoic acid (n=24), linked, unsubstituted + 0.0018061 Anteisoheptadecanoyllipoteichoic acid (n=24), linked, N-acetyl-D-glucosamine + 0.0018061 Anteisoheptadecanoyllipoteichoic acid (n=24), linked, D-alanine substituted + 0.0018061 Anteisoheptadecanoyllipoteichoic acid (n=24), linked, glucose substituted + 0.26756 L-alanine + 0.0079397 S-Adenosyl-L-methionine + 0.1934 L-arginine + 0.14833 L-asparagine + 0.14833 L-aspartate + 41.2914 ATP + 0.0079397 calcium(2+) + 0.0079397 Chloride + 0.0085871 cardiolipin (tetraoctadecanoyl, n-C18:0) + 0.0085871 cardiolipin (14-methyl-hexadecanoyl, anteiso-C17) + 0.0085871 cardiolipin (15-methyl-hexadecanoyl, iso-C17) + 0.0079397 CoA + 0.0079397 Co2+ + 0.026124 CTP + 0.0079397 Cu2+ + 0.056954 L-cysteine + 0.0096461 dATP + 0.017223 dCTP + 0.017223 dGTP + DNA replication + 0.0096461 dTTP + 0.0079397 FAD + 0.0079397 Fe2+ + 0.0079397 Fe3+ + 0.261 L-glutamine + 0.261 L-glutamate + 0.40933 Glycine + 0.0018061 glycerol teichoic acid (n=45), linked, unsubstituted + 0.0018061 glycerol teichoic acid (n=45), linked, D-ala substituted + 0.0018061 glycerol teichoic acid (n=45), linked, glucose substituted + 0.0079397 Reduced glutathione + 0.042403 GTP + 41.257 H+ + 0.081948 L-histidine + 0.0018061 Isoheptadecanoyllipoteichoic acid (n=24), linked, unsubstituted + 0.0018061 Isoheptadecanoyllipoteichoic acid (n=24), linked, N-acetyl-D-glucosamine + 0.0018061 Isoheptadecanoyllipoteichoic acid (n=24), linked, D-alanine substituted + 0.0018061 Isoheptadecanoyllipoteichoic acid (n=24), linked, glucose substituted + 0.27043 L-isoleucine + 0.0079397 potassium + 0.34746 L-leucine + 0.3237 L-lysine + 0.1135 L-methionine + 0.0079397 magnesium + 0.0079397 Mn2+ + 0.0079397 Menaquinone 8 + 0.0079397 NAD+ + 0.0079397 NADP+ + 0.0085871 phosphatidylethanolamine (dioctadecanoyl, n-C18:0) + 0.0085871 Phosphatidylethanolamine (14-methyl-hexadecanoyl, anteiso-C17) + 0.0085871 Phosphatidylethanolamine (15-methyl-hexadecanoyl, iso-C17) + 0.0085871 Phosphatidylglycerol (dioctadecanoyl, n-C18:0) + 0.0085871 Phosphatidylglycerol (14-methyl-hexadecanoyl, anteiso-C17) + 0.0085871 Phosphatidylglycerol (15-methyl-hexadecanoyl, iso-C17) + 0.17619 L-phenylalanine + 0.0079397 Protoheme + 0.16103 L-proline + Protein biosynthesis + 0.0079397 Putrescine + 0.0079397 Pyridoxal 5-phosphate + 0.0079397 Ubiquinone-8 + 0.0079397 Riboflavin + RNA transcription + 0.21675 L-serine + 0.0079397 Siroheme + 0.0079397 sulfate + 0.0079397 Spermidine + 0.0018061 Stearoyllipoteichoic acid (n=24), linked, unsubstituted + 0.0018061 Stearoyllipoteichoic acid (n=24), linked, N-acetyl-D-glucosamine + 0.0018061 Stearoyllipoteichoic acid (n=24), linked, D-alanine substituted + 0.0018061 Stearoyllipoteichoic acid (n=24), linked, glucose substituted + 0.0018061 minor teichoic acid (acetylgalactosamine glucose phosphate, n=30) + 0.0079397 5,6,7,8-Tetrahydrofolate + 0.0079397 Thiamine diphosphate + 0.18684 L-threonine + 0.054496 L-tryptophan + 0.11104 L-tyrosine + 0.0018061 Undecaprenyl diphosphate + 0.028225 UTP + 0.30772 L-valine + 0.0079397 Zinc => 0.0072242 Peptidoglycan polymer (n-1 subunits) + 41.257 ADP + 0.0079397 apoprotein + Produced biomass + 0.0079397 Cobinamide + 0.0079397 5,6-Dimethylbenzimidazole + 45.354 H2O + 41.2491 phosphate + 0.18488 Diphosphate  (cytoplasm)